One subsystem of AGORA2 Escherichia coli KTE236, a genome-scale metabolic model of Escherichia coli KTE236, version 2.01: 185 reactions and 4 genes.

- 1-hydroxy S-ibuprofen-glucuronide + Water → 1-hydroxy S-ibuprofen + D-glucuronate + proton in the cytosol. 1-hydroxy S-ibuprofen beta-glucuronidase, encoded by 1181780.3.1710_56.peg.
- 1-OH-midazolam-glucuronide + Water → 1-OH-midazolam + D-glucuronate in the cytosol. 1-OH-midazolam-glucuronide beta-glucuronidase, encoded by 1181780.3.1710_56.peg.
- 2-hydroxy-atorvastatin-acyl-glucuronide + Water → 2-hydroxy-atorvastatin-acid / ortho-hydroxy-atorvastatin acid + D-glucuronate + proton in the cytosol. 2-hydroxy-atorvastatin-acyl-glucuronide beta-glucuronidase, encoded by 1181780.3.1710_56.peg.
- 2-hydroxy-atorvastatin-lactone-glucuronide + Water → 2-hydroxy-atorvastatin-lactone / ortho-hydroxy-atorvastatin lactone + D-glucuronate in the cytosol. 2-hydroxy-atorvastatin-lactone-glucuronide beta-glucuronidase, encoded by 1181780.3.1710_56.peg.
- 2-hydroxy S-ibuprofen-glucuronide + Water → 2-hydroxy-S-ibuprofen + D-glucuronate + proton in the cytosol. 2-hydroxy-S-ibuprofen beta-glucuronidase, encoded by 1181780.3.1710_56.peg.
- 2-Hydroxy Carbamazepine Glucuronide + Water → 2-Hydroxycarbamazepine + D-glucuronate in the cytosol. 2-Hydroxy Carbamazepine Glucuronide beta-glucuronidase, encoded by 1181780.3.1710_56.peg.
- 2-Hydroxymetronidazole Glucuronide + Water → 2-Hydroxymetronidazole + D-glucuronate in the cytosol. 2-Hydroxymetronidazole Glucuronide beta-glucuronidase, encoded by 1181780.3.1710_56.peg.
- 3-hydroxy S-ibuprofen-glucuronide + Water → 3-hydroxy S-ibuprofen + D-glucuronate + proton in the cytosol. 3-hydroxy S-ibuprofen beta-glucuronidase, encoded by 1181780.3.1710_56.peg.
- 3-Hydroxy Carbamazepine Glucuronide + Water → 3-Hydroxycarbamazepine + D-glucuronate in the cytosol. 3-Hydroxy Carbamazepine Glucuronide beta-glucuronidase, encoded by 1181780.3.1710_56.peg.
- 3-Hydroxydesloratadine Glucuronide + Water → 3-Hydroxydesloratadine + D-glucuronate in the cytosol. 3-Hydroxydesloratadine Glucuronide beta-glucuronidase, encoded by 1181780.3.1710_56.peg.
- 3-Hydroxy N-Desethylamiodarone Glucuronide (3-Hydroxy_MDEA_Glc) (M15) + Water → 3-Hydroxy N-Desethylamiodarone (3-Hydroxy_MDEA) (M8) + D-glucuronate in the cytosol. 3-Hydroxy N-Desethylamiodarone Glucuronide (3-Hydroxy_MDEA_Glc) (M15) beta-glucuronidase, encoded by 1181780.3.1710_56.peg.
- 3-Hydroxymorphinan O-Glucuronide + Water → 3-Hydroxymorphinan + D-glucuronate in the cytosol. 3-Hydroxymorphinan O-Glucuronide beta-glucuronidase, encoded by 1181780.3.1710_56.peg.
- 4-Dehydroxytempol 1-O-Glucuronide + Water → 4-Dehydroxytempol + D-glucuronate + proton in the cytosol. 4-Dehydroxytempol 1-O-Glucuronide beta-glucuronidase, encoded by 1181780.3.1710_56.peg.
- 4-OH-midazolam-glucuronide + Water → 4-OH-midazolam + D-glucuronate in the cytosol. 4-OH-midazolam-glucuronide beta-glucuronidase, encoded by 1181780.3.1710_56.peg.
- 4-Hydroxydiclofenac Glucuronide + Water → 4-Hydroxydiclofenac + D-glucuronate + proton in the cytosol. 4-Hydroxydiclofenac Glucuronide beta-glucuronidase, encoded by 1181780.3.1710_56.peg.
- 4-Hydroxybenzyl Ketoprofen Glucuronide + Water → 4-Hydroxybenzyl Ketoprofen + D-glucuronate + proton in the cytosol. 4-Hydroxybenzyl Ketoprofen Glucuronide beta-glucuronidase, encoded by 1181780.3.1710_56.peg.
- 4-Hydroxy Levamisole Glucuronide + Water → 4-Hydroxy Levamisole (M1) + D-glucuronate in the cytosol. 4-Hydroxy Levamisole Glucuronide beta-glucuronidase, encoded by 1181780.3.1710_56.peg.
- 4-Hydroxymethamphetamine Glucuronide + Water → 4-Hydroxymethamphetamine + D-glucuronate + proton in the cytosol. 4-Hydroxymethamphetamine Glucuronide beta-glucuronidase, encoded by 1181780.3.1710_56.peg.
- 4-Hydroxypropranolol Glucuronide + Water → 4-Hydroxypropanolol + D-glucuronate in the cytosol. 4-Hydroxypropranolol Glucuronide beta-glucuronidase, encoded by 1181780.3.1710_56.peg.
- 4-Hydroxy Triazolam Glucuronide + Water → 4-Hydroxytriazolam + D-glucuronate in the cytosol. 4-Hydroxy Triazolam Glucuronide beta-glucuronidase, encoded by 1181780.3.1710_56.peg.
- 4-Hydroxyvoriconazole Glucuronide + Water → 4-Hydroxyvoriconazole + D-glucuronate + proton in the cytosol. 4-Hydroxyvoriconazole Glucuronide beta-glucuronidase, encoded by 1181780.3.1710_56.peg.
- 5,6-Dihydro-5-fluorouracil + Nicotinamide adenine dinucleotide phosphate ⇌ 5-Fluorouracil + proton + Nicotinamide adenine dinucleotide phosphate - reduced in the cytosol. Dihydrouracil Dehydrogenase (NADP) (5,6-dihydro-fluorouracil), encoded by 1181780.3.2404_36.peg.
- 5-hydroxy-fluvastatin-glucuronide + Water → 5-hydroxy-fluvastatin + D-glucuronate in the cytosol. 5-hydroxy-fluvastatin-glucuronide beta-glucuronidase, encoded by 1181780.3.1710_56.peg.
- 5-Hydroxy-Sulfapyridine-O-Glucuronide + Water → 5-Hydroxy-Sulfapyridine + D-glucuronate + proton in the cytosol. 5-Hydroxy-Sulfapyridine-O-Glucuronide beta-glucuronidase, encoded by 1181780.3.1710_56.peg.
- 6-beta-OH-gliclazide-glucuronide + Water → 6-beta-OH-gliclazide + D-glucuronate in the cytosol. 6-beta-OH-gliclazide-glucuronide beta-glucuronidase, encoded by 1181780.3.1710_56.peg.
- 6-hydroxy-fluvastatin-glucuronide + Water → 6-hydroxy-fluvastatin + D-glucuronate in the cytosol. 6-hydroxy-fluvastatin-glucuronide beta-glucuronidase, encoded by 1181780.3.1710_56.peg.
- 7-beta-OH-gliclazide-glucuronide + Water → 7-beta-OH-gliclazide + D-glucuronate in the cytosol. 7-beta-OH-gliclazide beta-glucuronidase, encoded by 1181780.3.1710_56.peg.
- 7-hydroxy-Efavirenz Glucuronide + Water → 7-hydroxy-Efavirenz + D-glucuronate + proton in the cytosol. 7-hydroxy-Efavirenz Glucuronide beta-glucuronidase, encoded by 1181780.3.1710_56.peg.
- 8,14-Dihydroxyefavirenz Glucuronide + Water → 8,14-Dihydroxyefavirenz + D-glucuronate + proton in the cytosol. 8 14-Dihydroxyefavirenz Glucuronide beta-glucuronidase, encoded by 1181780.3.1710_56.peg.
- 8-hydroxy-Efavirenz Glucuronide + Water → 8-hydroxy-Efavirenz + D-glucuronate + proton in the cytosol. 8-hydroxy-Efavirenz Glucuronide beta-glucuronidase, encoded by 1181780.3.1710_56.peg.
- 5-Aminosalicylic Acid (Mesalamine) + Acetyl-CoA → N-Acetyl-5-Aminosalicylic Acid + Coenzyme A in the cytosol. 5-aminosalicylic acid acetylation, encoded by 1181780.3.1564_48.peg.
- Acetaminophen glucuronide + Water → acetaminophen/ paracetamol + D-glucuronate in the cytosol. Acetaminophen glucuronide beta-glucuronidase, encoded by 1181780.3.1710_56.peg.
- Acetaminophen Glucuronide + Water → acetaminophen/ paracetamol + D-glucuronate in the cytosol. Acetaminophen Glucuronide beta-glucuronidase, encoded by 1181780.3.1710_56.peg.
- Acetyl 4-Aminobenzoylglycine Glucuronide + Water → Acetyl 4-Aminobenzoylglycine + D-glucuronate in the cytosol. Acetyl 4-Aminobenzoylglycine Glucuronide beta-glucuronidase, encoded by 1181780.3.1710_56.peg.
- O2 [periplasm] + R788 (Fostamatinib) [periplasm] → Carbon dioxide [periplasm] + proton [cytosol] + hydrogenphosphate [cytosol] + R406 [periplasm]. Glycerone Phosphate Phosphohydrolase (Fostamatinib), periplasmatic, no gene assigned.
- 4-Hydroxyalprazolam Glucuronide + Water → 4-Hydroxyalprazolam + D-glucuronate in the cytosol. 4-Hydroxyalprazolam Glucuronide beta-glucuronidase, encoded by 1181780.3.1710_56.peg.
- Alpha-Hydroxyalprazolam Glucuronide + Water → Alpha-Hydroxyalprazolam + D-glucuronate in the cytosol. Alpha-Hydroxyalprazolam Glucuronide beta-glucuronidase, encoded by 1181780.3.1710_56.peg.
- Desmethylalfentanil Glucuronide (AM14 Glucuronide) + Water → Desmethylalfentanil (AM14) + D-glucuronate + proton in the cytosol. Desmethylalfentanil Glucuronide (AM14 Glucuronide) beta-glucuronidase, encoded by 1181780.3.1710_56.peg.
- AM1c-glucuronide (cyclosporine) + Water → AM1c (cyclosporine) + D-glucuronate in the cytosol. AM1c-glucuronide (cyclosporine) beta-glucuronidase, encoded by 1181780.3.1710_56.peg.
- N-(4-Hydroxyphenyl)Propanamide Glucuronide (AM5 Glucuronide) + Water → N-(4-Hydroxyphenyl)Propanamide (AM5) + D-glucuronate + proton in the cytosol. N-(4-Hydroxyphenyl)Propanamide Glucuronide (AM5 Glucuronide) beta-glucuronidase, encoded by 1181780.3.1710_56.peg.
- Desmethylnoralfentanil Glucuronide (AM6 Glucuronide) + Water → Desmethylnoralfentanil (AM6) + D-glucuronate + proton in the cytosol. Desmethylnoralfentanil Glucuronide (AM6 Glucuronide) beta-glucuronidase, encoded by 1181780.3.1710_56.peg.
- Carboxylamiodarone Glucuronide (M19) + Water → Carboxylamiodarone (M12) + D-glucuronate + proton in the cytosol. Carboxylamiodarone Glucuronide (M19) beta-glucuronidase, encoded by 1181780.3.1710_56.peg.
- Amiodarone Glucuronide (M16) + Water → Amiodarone + D-glucuronate + proton in the cytosol. Amiodarone Glucuronide (M16) beta-glucuronidase, encoded by 1181780.3.1710_56.peg.
- Amantadine M6 Glucuronide + Water → Oxidation Product Of M3 M6 + D-glucuronate in the cytosol. Amantadine M6 Glucuronide beta-glucuronidase, encoded by 1181780.3.1710_56.peg.
- 4-Aminobenzoylglycine Glucuronide + Water → 4-Aminobenzoylglycine + D-glucuronate in the cytosol. 4-Aminobenzoylglycine Glucuronide beta-glucuronidase, encoded by 1181780.3.1710_56.peg.
- atorvastatin-acyl-glucuronide / G2 → atorvastatin-lactone + D-glucuronate in the cytosol. atorvastatin-acyl-glucuronide / G2 beta-glucuronidase, encoded by 1181780.3.1710_56.peg.
- atorvastatin-ether-glucuronide -G1 + 2 Water → atorvastatin-acid + 2 D-glucuronate in the cytosol. atorvastatin-ether-glucuronide -G1 beta-glucuronidase, encoded by 1181780.3.1710_56.peg.
- atorvastatin-lactone-ether-glucuronide / G3 + Water → atorvastatin-lactone + D-glucuronate in the cytosol. atorvastatin-lactone-ether-glucuronide / G3 beta-glucuronidase, encoded by 1181780.3.1710_56.peg.
- Bis-(P-Hydroxy-Phenyl)-Pyridyl-2-Methane Glucuronide + Water → (Bis-(P-Hydroxyphenyl)-Pyridyl-2-Methane + D-glucuronate + proton in the cytosol. Bis-(P-Hydroxy-Phenyl)-Pyridyl-2-Methane Glucuronide beta-glucuronidase, encoded by 1181780.3.1710_56.peg.
- BILR M10 + Water → BILR 355 + D-glucuronate + proton in the cytosol. BILR M10 beta-glucuronidase, encoded by 1181780.3.1710_56.peg.
- BILR M12 + Water → BILR M7 + D-glucuronate + proton in the cytosol. BILR M12 beta-glucuronidase, encoded by 1181780.3.1710_56.peg.
- BILR M15 + Water → BILR M14 + D-glucuronate + proton in the cytosol. BILR M15 beta-glucuronidase, encoded by 1181780.3.1710_56.peg.
- BILR M16 + Water → BILR 355 + D-glucuronate + proton in the cytosol. BILR M16 beta-glucuronidase, encoded by 1181780.3.1710_56.peg.
- Bosentan Glucuronide + Water → Bosentan + D-glucuronate + proton in the cytosol. Bosentan Glucuronide beta-glucuronidase, encoded by 1181780.3.1710_56.peg.
- Benzoic Acid Glucuronide + Water → benzoate + D-glucuronate + proton in the cytosol. Benzoic Acid Glucuronide beta-glucuronidase, encoded by 1181780.3.1710_56.peg.
- Chloramphenicol [periplasm] + proton [cytosol] + Nicotinamide adenine dinucleotide phosphate - reduced [cytosol] ⇌ Water [cytosol] + Nicotinamide adenine dinucleotide phosphate [cytosol] + Nitrosochloramphenicol [periplasm]. Chloramphenicol Microbiota nitroreduction, periplasmatic, no gene assigned.
- S-carboxy ibuprofen glucuronide + Water → S-carboxy ibuprofen + D-glucuronate + proton in the cytosol. S-carboxy ibuprofen beta-glucuronidase, encoded by 1181780.3.1710_56.peg.
- Carbamazepine Glucuronide + Water → Carbamazepine + D-glucuronate in the cytosol. Carbamazepine Glucuronide beta-glucuronidase, encoded by 1181780.3.1710_56.peg.
- 4 proton [cytosol] + 0.5 O2 [cytosol] + Ubiquinol-8 [cytosol] → Water [cytosol] + 4 proton [periplasm] + Ubiquinone-8 [cytosol]. Cytochrome Cbb3 oxidase (Ubiquinol), periplasmatic, no gene assigned.
- CD6168 Glucuronide + Water → CD6168 + D-glucuronate + 2 proton in the cytosol. CD6168 Glucuronide beta-glucuronidase, encoded by 1181780.3.1710_56.peg.
- Chloramphenicol 3-Glucuronide + Water → Chloramphenicol + D-glucuronate in the cytosol. Chloramphenicol 3-Glucuronide beta-glucuronidase, encoded by 1181780.3.1710_56.peg.
- Carboxycelecoxib Glucuronide + Water → Carboxycelecoxib + D-glucuronate + proton in the cytosol. Carboxycelecoxib Glucuronide beta-glucuronidase, encoded by 1181780.3.1710_56.peg.
- Celecoxib Glucuronide + Water → Celecoxib + D-glucuronate in the cytosol. Celecoxib Glucuronide beta-glucuronidase, encoded by 1181780.3.1710_56.peg.
- Clopidogrel Acyl-Beta-D-Glucuronide + Water → Clopidogrel Carboxylic Acid + D-glucuronate in the cytosol. Clopidogrel Acyl-Beta-D-Glucuronide beta-glucuronidase, encoded by 1181780.3.1710_56.peg.
- cerivastatin-M1-glucuronide + Water → cerivastatin-M1 + D-glucuronate in the cytosol. cerivastatin-M1-glucuronide beta-glucuronidase, encoded by 1181780.3.1710_56.peg.
- cerivastatin-M23-glucuronide + Water → cerivastatin-M23 + D-glucuronate in the cytosol. cerivastatin-M23-glucuronide beta-glucuronidase, encoded by 1181780.3.1710_56.peg.
- Clonazepam [periplasm] + 3 proton [cytosol] + 3 Nicotinamide adenine dinucleotide phosphate - reduced [cytosol] ⇌ 7-Aminoclonazepam [periplasm] + 2 Water [cytosol] + 3 Nicotinamide adenine dinucleotide phosphate [cytosol]. Clonazepam Microbiota nitroreduction, periplasmatic, no gene assigned.
- Deaminated Amiodarone Glucuronide (M14) + Water → Deaminated Amiodarone (M5) + D-glucuronate in the cytosol. Deaminated Amiodarone Glucuronide (M14) beta-glucuronidase, encoded by 1181780.3.1710_56.peg.
- Diclofenac Acyl Glucuronide + Water → Diclofenac + D-glucuronate + proton in the cytosol. Diclofenac Acyl Glucuronide beta-glucuronidase, encoded by 1181780.3.1710_56.peg.
- Di-N-Desethylamiodarone Glucuronide Conjugate (DDEA_Glc) + Water → Di-N-Desethylamiodarone (DDEA) + D-glucuronate in the cytosol. Di-N-Desethylamiodarone Glucuronide Conjugate (DDEA_Glc) beta-glucuronidase, encoded by 1181780.3.1710_56.peg.
- Desmethylastemozole Glucuronide + Water → Desmethylastemizole + D-glucuronate in the cytosol. Desmethylastemozole Glucuronide beta-glucuronidase, encoded by 1181780.3.1710_56.peg.
- Digoxin 16-Glucuronide + Water → Digoxin + D-glucuronate + proton in the cytosol. Digoxin 16-Glucuronide beta-glucuronidase, encoded by 1181780.3.1710_56.peg.
- Deleobuvir Glucuronide + Water → Deleobuvir + D-glucuronate + 2 proton in the cytosol. Deleobuvir Glucuronide beta-glucuronidase, encoded by 1181780.3.1710_56.peg.
- Donepezil Metabolite M11 + Water → 6-O-Desmethyldonepezil + D-glucuronate in the cytosol. Donepezil Metabolite M11 beta-glucuronidase, encoded by 1181780.3.1710_56.peg.
- Donepezil Metabolite M12 + Water → 5-O-Desmethyl Donepezil + D-glucuronate in the cytosol. Donepezil Metabolite M12 beta-glucuronidase, encoded by 1181780.3.1710_56.peg.
- Donepezil Metabolite M13 + Water → Donepezil Metabolite M9 + D-glucuronate in the cytosol. Donepezil Metabolite M13 beta-glucuronidase, encoded by 1181780.3.1710_56.peg.
- Donepezil Metabolite M14 + Water → Donepezil Metabolite M9 + D-glucuronate in the cytosol. Donepezil Metabolite M14 beta-glucuronidase, encoded by 1181780.3.1710_56.peg.
- Etravarine Dihydroxylated Glucuronide + Water → Etravarine Dihydroxylated (M4, M5, M6) + D-glucuronate + proton in the cytosol. Etravarine Dihydroxylated Glucuronide beta-glucuronidase, encoded by 1181780.3.1710_56.peg.
- Dihydroxyvoriconazole Glucuronide + Water → Dihydroxyvoriconazole + D-glucuronate + proton in the cytosol. Dihydroxyvoriconazole Glucuronide beta-glucuronidase, encoded by 1181780.3.1710_56.peg.
- Dextrorphan O-Glucuronide + Water → Dextrorphan + D-glucuronate + proton in the cytosol. Dextrorphan O-Glucuronide beta-glucuronidase, encoded by 1181780.3.1710_56.peg.
- Efavirenz Glucuronide + Water → Efavirenz + D-glucuronate + proton in the cytosol. Efavirenz Glucuronide beta-glucuronidase, encoded by 1181780.3.1710_56.peg.
- Eltrombopag Glucuronide (M2) + Water → Eltrombopag + D-glucuronate + proton in the cytosol. Eltrombopag Glucuronide (M2) beta-glucuronidase, encoded by 1181780.3.1710_56.peg.
- Eltrombopag M4 (Glucuronide Conjugate) + Water → D-glucuronate + proton + Sb_Y (Intermediate Of M4) in the cytosol. Eltrombopag M4 (Glucuronide Conjugate) beta-glucuronidase, encoded by 1181780.3.1710_56.peg.
- 17beta-estradiol 3-glucosiduronic acid + Water → Estradiol c + D-glucuronate + proton in the cytosol. Estradiol-17-glucuronide beta-glucuronidase, encoded by 1181780.3.1710_56.peg.
- 16-Glucuronide-estriol + Water → Estriol c + D-glucuronate + proton in the cytosol. Estriol-16-glucuronide beta-glucuronidase, encoded by 1181780.3.1710_56.peg.
- estrone 3-glucosiduronic acid + Water → Estrone cytosol + D-glucuronate + proton in the cytosol. Estrone-3-glucuronide beta-glucuronidase, encoded by 1181780.3.1710_56.peg.
- Ezetimibe Glucuronide + Water → Ezetimibe + D-glucuronate in the cytosol. Ezetimibe Glucuronide beta-glucuronidase, encoded by 1181780.3.1710_56.peg.
- 5-Fluorocytosine + Water + proton → 5-Fluorouracil + Ammonium in the cytosol. Cytosine Deaminase (5-Fluorocytosine), encoded by 1181780.3.305.peg.
- 5-Fluorocytosine + Water + proton → 5-Fluorouracil + Ammonium in the periplasm. Cytosine Deaminase (5-Fluorocytosine), periplasmatic, no gene assigned.
- fluvstatin-glucuronide + Water → fluvastatin + D-glucuronate in the cytosol. fluvstatin-glucuronide beta-glucuronidase, encoded by 1181780.3.1710_56.peg.
- des-isopropyl-dihydro-fluvastatin-tetranor-glucuronide + Water → des-isopropyl-dihydro-fluvastatin-tetranor + D-glucuronate in the cytosol. des-isopropyl-dihydro-fluvastatin-tetranor-glucuronide beta-glucuronidase, encoded by 1181780.3.1710_56.peg.
- Galantamine Glucuronide + Water → D-glucuronate + Galantamine in the cytosol. Galantamine Glucuronide beta-glucuronidase, encoded by 1181780.3.1710_56.peg.
- Gemfibrozil 1-O-Beta-Glucuronide + Water → D-glucuronate + Gemfibrozil + proton in the cytosol. Gemfibrozil 1-O-Beta-Glucuronide beta-glucuronidase, encoded by 1181780.3.1710_56.peg.
- M3 Glucuronide + Water → D-glucuronate + Gemfibrozil M3 (Benzoic Acid Metabolite) + proton in the cytosol. M3 Glucuronide beta-glucuronidase, encoded by 1181780.3.1710_56.peg.
- M2 Glucuronide + Water → D-glucuronate + Gemfibrozil M2 (Benzyl Alcohol Metabolite) + proton in the cytosol. M2 Glucuronide beta-glucuronidase, encoded by 1181780.3.1710_56.peg.
- M1 Glucuronide + Water → D-glucuronate + Gemfibrozil M1 (4-Ring Hydroxylated Metabolite) + proton in the cytosol. M1 Glucuronide beta-glucuronidase, encoded by 1181780.3.1710_56.peg.
- glucuronide-thiomethyl-acetaminophen conjugate + Water → D-glucuronate + thiomethyl-conjugate-acetaminophen in the cytosol. glucuronide-thiomethyl-acetaminophen conjugate beta-glucuronidase, encoded by 1181780.3.1710_56.peg.
- ATP [cytosol] + Water [cytosol] + potassium [periplasm] → ADP [cytosol] + proton [periplasm] + potassium [cytosol] + hydrogenphosphate [cytosol]. H+/K+ Gastric/Non-Gastric P-ATPase And ABC ATPase, periplasmatic (EC 3.6.3.10, 3.6.3.12), no gene assigned.
- Water + Hesperetin 3,7-Diglucuronide → D-glucuronate + Hesperetin 7-O-Glucuronide (Aglycone Of Hesperidin) in the cytosol. Hesperetin 3 7-Diglucuronide beta-glucuronidase, encoded by 1181780.3.1710_56.peg.
- Water + Hesperetin 7-O-Glucuronide (Aglycone Of Hesperidin) → D-glucuronate + Hesperetin in the cytosol. Hesperetin 7-O-Glucuronide (Aglycone Of Hesperidin) beta-glucuronidase, encoded by 1181780.3.1710_56.peg.
- Water + Hesperetin 3,7-Diglucuronide → D-glucuronate + Hesperetin 3-O-Glucuronide (Aglycone Of Hesperidin) in the cytosol. Hesperetin 3 7-Diglucuronide beta-glucuronidase, encoded by 1181780.3.1710_56.peg.
- Water + Hesperetin 3-O-Glucuronide (Aglycone Of Hesperidin) → D-glucuronate + Hesperetin in the cytosol. Hesperetin 3-O-Glucuronide (Aglycone Of Hesperidin) beta-glucuronidase, encoded by 1181780.3.1710_56.peg.
- Water + Hesperetin 3-O-Glucuronide 7-Sulfate → D-glucuronate + proton + Hesperetin 7-O-Sulfate in the cytosol. Hesperetin 3-O-Glucuronide 7-Sulfate beta-glucuronidase, encoded by 1181780.3.1710_56.peg.
- Water + Hesperetin 7-O-Glucuronide 3-Sulfate → D-glucuronate + proton + Hesperetin 3-O-Sulfate in the cytosol. Hesperetin 7-O-Glucuronide 3-Sulfate beta-glucuronidase, encoded by 1181780.3.1710_56.peg.
- Water + ibuprofen acyl glucuronide → D-glucuronate + proton + ibuprofen-S in the cytosol. ibuprofen acyl glucuronide beta-glucuronidase, encoded by 1181780.3.1710_56.peg.
- Water + Indomethacin Glucuronide → D-glucuronate + proton + Indomethacin in the cytosol. Indomethacin Glucuronide beta-glucuronidase, encoded by 1181780.3.1710_56.peg.
- Water + Indanyl Glucuronide M1 → D-glucuronate + proton + Indinavir in the cytosol. Indanyl Glucuronide M1 beta-glucuronidase, encoded by 1181780.3.1710_56.peg.
- Acetyl-CoA + Isoniazid ⇌ N-Acetylisoniazid + Coenzyme A in the cytosol. 5-aminosalicylic acid acetylation, encoded by 1181780.3.1564_48.peg.
- Water + Isosorbide 5-Mononitrate 2-Beta-D-Glucuronide → D-glucuronate + Isosorbide 5-Mononitrate in the cytosol. Isosorbide 5-Mononitrate 2-Beta-D-Glucuronide beta-glucuronidase, encoded by 1181780.3.1710_56.peg.
- Water + Ketoprofen Glucuronide → D-glucuronate + proton + Ketoprofen (2-(3-Benzoylphenyl)Propionic Acid) in the cytosol. Ketoprofen Glucuronide beta-glucuronidase, encoded by 1181780.3.1710_56.peg.
- Water + Losartan-N1-glucuronide → D-glucuronate + proton + Losartan in the cytosol. Losartan-N1-glucuronide beta-glucuronidase, encoded by 1181780.3.1710_56.peg.
- Water + Losartan-M4 (glucuronide derivative) → D-glucuronate + proton + Losartan-E3174/ losartan-M6 in the cytosol. Losartan-M4 (glucuronide derivative) beta-glucuronidase, encoded by 1181780.3.1710_56.peg.
- Water + Losartan-N2-glucuronide / Losartan-M7 → D-glucuronate + proton + Losartan in the cytosol. Losartan-N2-glucuronide / Losartan-M7 beta-glucuronidase, encoded by 1181780.3.1710_56.peg.
- Water + Midazolam-Glucuronide → D-glucuronate + proton + Midazolam in the cytosol. Midazolam-glucuronide beta-glucuronidase, encoded by 1181780.3.1710_56.peg.
- Water + Midazolam Glucuronide → D-glucuronate + Midazolam in the cytosol. Midazolam Glucuronide beta-glucuronidase, encoded by 1181780.3.1710_56.peg.
- Water + Misonidazole Glucuronide → D-glucuronate + Misonidazole in the cytosol. Misonidazole Glucuronide beta-glucuronidase, encoded by 1181780.3.1710_56.peg.
- Water + Morphine 3-Glucuronide → D-glucuronate + proton + Morphine in the cytosol. Morphine 3-Glucuronide beta-glucuronidase, encoded by 1181780.3.1710_56.peg.
- Water + Morphine 6-Glucuronide → D-glucuronate + proton + Morphine in the cytosol. Morphine 6-Glucuronide beta-glucuronidase, encoded by 1181780.3.1710_56.peg.
- Water + Metronidazole Beta-D-Glucuronide → D-glucuronate + Metronidazole in the cytosol. Metronidazole Beta-D-Glucuronide beta-glucuronidase, encoded by 1181780.3.1710_56.peg.
- Water + Nisoldipine (M5) Glucuronide → D-glucuronate + proton + Nisoldipine (M5) in the cytosol. Nisoldipine (M5) Glucuronide beta-glucuronidase, encoded by 1181780.3.1710_56.peg.
- Water + proton + Norverapamil Glucuronide → D-glucuronate + Norverapamil in the cytosol. Norverapamil Glucuronide beta-glucuronidase, encoded by 1181780.3.1710_56.peg.
- Norverapamil [cytosol] → Norverapamil [periplasm]. beta-glucuronidase reaction product export Norverapamil, periplasmatic, no gene assigned.
- 3 proton [periplasm] + 3 Nicotinamide adenine dinucleotide phosphate - reduced [cytosol] + Nitrazepam, Benzalin, Neozepam [periplasm] ⇌ 7-Amino Nitrozepam [periplasm] + 2 Water [periplasm] + 3 Nicotinamide adenine dinucleotide phosphate [cytosol]. Nitrazepam Microbiota nitroreduction, periplasmatic, no gene assigned.
- N-Hydroxylated Phenacetin Glucuronide + Water → N-Hydroxylated Phenacetin + D-glucuronate in the cytosol. N-Hydroxylated Phenacetin Glucuronide beta-glucuronidase, encoded by 1181780.3.1710_56.peg.
- Water + O-Desmethylepigalantamine Glucuronide → D-glucuronate + O-Desmethylepigalantamine in the cytosol. O-Desmethylepigalantamine Glucuronide beta-glucuronidase, encoded by 1181780.3.1710_56.peg.
- Water + O-Desmethylgalantamine Glucuronide → D-glucuronate + O-Desmethylgalantamine in the cytosol. O-Desmethylgalantamine Glucuronide beta-glucuronidase, encoded by 1181780.3.1710_56.peg.
- Water + Etravarine Monohydroxylated Glucuronide (M7) → D-glucuronate + proton + Etravarine Monohydroxylated (M1, M2, M3) in the cytosol. Etravarine Monohydroxylated Glucuronide (M7) beta-glucuronidase, encoded by 1181780.3.1710_56.peg.
- Water + Phenobarbital O-Glucuronide → D-glucuronate + P-Hydroxyphenobarbital in the cytosol. Phenobarbital O-Glucuronide beta-glucuronidase, encoded by 1181780.3.1710_56.peg.
- Water + 3-(3-Hydroxyphenyl)Propionate Glucuronide → D-glucuronate + p-hydroxyphenylpropionic acid in the cytosol. 3-(3-Hydroxyphenyl)Propionate Glucuronide beta-glucuronidase, encoded by 1181780.3.1710_56.peg.
- Water + Phenacetin Glucuronide → N-Hydroxylated Phenacetin + D-glucuronate in the cytosol. Phenacetin Glucuronide beta-glucuronidase, encoded by 1181780.3.1710_56.peg.
- Water + Probenecid Acyl Beta-D-Glucuronide → D-glucuronate + proton + Probenecid in the cytosol. Probenecid Acyl Beta-D-Glucuronide beta-glucuronidase, encoded by 1181780.3.1710_56.peg.
- Water + Prontosil Glucuronide → D-glucuronate + Prontosil in the cytosol. Prontosil Glucuronide beta-glucuronidase, encoded by 1181780.3.1710_56.peg.
- Water + Propranolol Glucuronide → D-glucuronate + Propranolol in the cytosol. Propranolol Glucuronide beta-glucuronidase, encoded by 1181780.3.1710_56.peg.
- Water + Paroxetine Mii Glucuronide → D-glucuronate + proton + Paroxetine Mii in the cytosol. Paroxetine Mii Glucuronide beta-glucuronidase, encoded by 1181780.3.1710_56.peg.
- Water + Paroxetine Mi Glucuronide → D-glucuronate + proton + Paroxetine Mi in the cytosol. Paroxetine Mi Glucuronide beta-glucuronidase, encoded by 1181780.3.1710_56.peg.
- 2 Water + pitavastatin-glucuronide → 2 D-glucuronate + 2 proton + pitavastatin in the cytosol. pitavastatin-glucuronide beta-glucuronidase, encoded by 1181780.3.1710_56.peg.
- Water + pravastatin glucuronide → D-glucuronate + pravastatin in the cytosol. pravastatin glucuronide beta-glucuronidase, encoded by 1181780.3.1710_56.peg.
- Water + Lactam N-Glucuronide Of R406 → D-glucuronate + proton + R406 in the cytosol. Lactam N-Glucuronide Of R406 beta-glucuronidase, encoded by 1181780.3.1710_56.peg.
- Water + Glucuronide R529 → D-glucuronate + proton + R529 in the cytosol. Glucuronide R529 beta-glucuronidase, encoded by 1181780.3.1710_56.peg.
- Water + regorafenib-N-ß-glucuronide → D-glucuronate + proton + Regorafenib in the cytosol. Regorafenib-glucuronide beta-glucuronidase, encoded by 1181780.3.1710_56.peg.
- Water + Repaglinide Acyl-Beta-D-Glucuronide → D-glucuronate + proton + Repaglinide in the cytosol. Repaglinide Acyl-Beta-D-Glucuronide beta-glucuronidase, encoded by 1181780.3.1710_56.peg.
- Water + SKF 104557 Carbamyl Glucuronide → Carbon dioxide + D-glucuronate + proton + SKF 104557 (N-Despropyl Ropinirole) in the cytosol. SKF 104557 Carbamyl Glucuronide beta-glucuronidase, encoded by 1181780.3.1710_56.peg.
- Water + SKF 96990 Glucuronide → D-glucuronate + SKF 96990 in the cytosol. SKF 96990 Glucuronide beta-glucuronidase, encoded by 1181780.3.1710_56.peg.
- Water + SKF 89124 Glucuronide → D-glucuronate + Hydroxy Ropinirole in the cytosol. SKF 89124 Glucuronide beta-glucuronidase, encoded by 1181780.3.1710_56.peg.
- 2 Water + rosuvastatin-glucuronide → 2 D-glucuronate + 2 proton + rosuvastatin in the cytosol. rosuvastatin-glucuronide beta-glucuronidase, encoded by 1181780.3.1710_56.peg.
- R-6-Hydroxywarfarin Glucuronate + Water → R-6-Hydroxywarfarin + D-glucuronate + 2 proton in the cytosol. R-6-Hydroxywarfarin Glucuronate beta-glucuronidase, encoded by 1181780.3.1710_56.peg.
- R-7-Hydroxy Warfarin Glucuronate + Water → R-7-Hydroxywarfarin + D-glucuronate + 2 proton in the cytosol. R-7-Hydroxy Warfarin Glucuronate beta-glucuronidase, encoded by 1181780.3.1710_56.peg.
- R-8-Hydroxywarfarin Glucuronate + Water → R-8-Hydroxywarfarin + D-glucuronate + 2 proton in the cytosol. R-8-Hydroxywarfarin Glucuronate beta-glucuronidase, encoded by 1181780.3.1710_56.peg.
- Water + SCH 488128 → Ezetimibe + D-glucuronate in the cytosol. SCH 488128 beta-glucuronidase, encoded by 1181780.3.1710_56.peg.
- Water + SCH 57871 Glucuronide → D-glucuronate + SCH 57871 in the cytosol. SCH 57871 Glucuronide beta-glucuronidase, encoded by 1181780.3.1710_56.peg.
- 2-Demethylmenaquinol 8 [cytosol] + selenate [periplasm] → 2-Demethylmenaquinone 8 [cytosol] + Water [periplasm] + selenite [periplasm]. Selenate reductase (2-demethylmenaquinone), periplasmatic, no gene assigned.
- Menaquinol 8 [cytosol] + selenate [periplasm] → Water [periplasm] + Menaquinone 8 [cytosol] + selenite [periplasm]. Selenate reductase (Menaquinol), periplasmatic, no gene assigned.
- Water + Nw 1689 Acyl Glucuronide → D-glucuronate + proton + Nw 1689 (N-Dealkylated Safinamide) in the cytosol. Nw 1689 Acyl Glucuronide beta-glucuronidase, encoded by 1181780.3.1710_56.peg.
- Water + Sulfathiazole Glucuronide → D-glucuronate + Sulfathiazole in the cytosol. Sulfathiazole Glucuronide beta-glucuronidase, encoded by 1181780.3.1710_56.peg.
- Water + simvastatin-acyl-glucuronide → D-glucuronate + proton + simvastatin dihydroxy acid form in the cytosol. simvastatin-acyl-glucuronide beta-glucuronidase, encoded by 1181780.3.1710_56.peg.
- Water + 2-Sulfamoylacetylphenol Glucuronide → D-glucuronate + proton + 2-Sulfamoylacetylphenol in the cytosol. 2-Sulfamoylacetylphenol Glucuronide beta-glucuronidase, encoded by 1181780.3.1710_56.peg.
- Water + SN38 glucuronide → D-glucuronate + proton + SN-38 in the cytosol. SN38 glucuronide beta-glucuronidase, encoded by 1181780.3.1710_56.peg.
- Water + Sulfinpyrazone Glucuronide → D-glucuronate + Sulfinpyrazone in the cytosol. Sulfinpyrazone Glucuronide beta-glucuronidase, encoded by 1181780.3.1710_56.peg.
- Water + Sulfinpyrazone Sulfone Glucuronide → D-glucuronate + Sulfinpyrazone Sulfone in the cytosol. Sulfinpyrazone Sulfone Glucuronide beta-glucuronidase, encoded by 1181780.3.1710_56.peg.
- Water + Sitagliptin M3 (Ether Glucuronide Conjugate Of A Hydroxylated Derivative) → D-glucuronate + Sitagliptin in the cytosol. Sitagliptin M3 (Ether Glucuronide Conjugate Of A Hydroxylated Derivative) beta-glucuronidase, encoded by 1181780.3.1710_56.peg.
- Water + proton + Sitagliptin M4 (N-Carbomyl Glucuronide Conjugate) → Carbon dioxide + D-glucuronate + Sitagliptin in the cytosol. Sitagliptin M4 (N-Carbomyl Glucuronide Conjugate) beta-glucuronidase, encoded by 1181780.3.1710_56.peg.
- S-4-Hydroxywarfarin Glucuronate + Water → S-4-Hydroxywarfarin + D-glucuronate + 2 proton in the cytosol. S-4-Hydroxywarfarin Glucuronate beta-glucuronidase, encoded by 1181780.3.1710_56.peg.
- S-6-Hydroxywarfarin Glucuronate + Water → S-6-Hydroxywarfarin + D-glucuronate + 2 proton in the cytosol. S-6-Hydroxywarfarin Glucuronate beta-glucuronidase, encoded by 1181780.3.1710_56.peg.
- Water + N-(2-Methyl-3-Chlorophenyl)-Anthranilic Acid → D-glucuronate + proton + Tolfenamic Acid in the cytosol. N-(2-Methyl-3-Chlorophenyl)-Anthranilic Acid beta-glucuronidase, encoded by 1181780.3.1710_56.peg.
- Water + Troglitazone Glucuronide → D-glucuronate + Troglitazone in the cytosol. Troglitazone Glucuronide beta-glucuronidase, encoded by 1181780.3.1710_56.peg.
- 2 proton [periplasm] + Nicotinamide adenine dinucleotide - reduced [cytosol] + Nicotinamide adenine dinucleotide phosphate [cytosol] → 2 proton [cytosol] + Nicotinamide adenine dinucleotide [cytosol] + Nicotinamide adenine dinucleotide phosphate - reduced [cytosol]. NAD(P) transhydrogenase, periplasmatic (EC 1.6.1.1), no gene assigned.
- Water + N-(2-Hydroxymethyl-3-Chlorophenyl)-Anthranilic Acid → D-glucuronate + proton + Tolfenamic Acid 2 in the cytosol. N-(2-Hydroxymethyl-3-Chlorophenyl)-Anthranilic Acid beta-glucuronidase, encoded by 1181780.3.1710_56.peg.
- Water + N-(2-Hydroxymethyl-3-Chloro-4-Hydroxyphenyl)-Anthranilic Acid → D-glucuronate + proton + Tolfenamic Acid 2A in the cytosol. N-(2-Hydroxymethyl-3-Chloro-4-Hydroxyphenyl)-Anthranilic Acid beta-glucuronidase, encoded by 1181780.3.1710_56.peg.
- Water + N-(2-Formyl-3-Chlorophenyl) Anthranilic Acid → D-glucuronate + proton + Tolfenamic Acid 3 in the cytosol. N-(2-Formyl-3-Chlorophenyl) Anthranilic Acid beta-glucuronidase, encoded by 1181780.3.1710_56.peg.
- Water + Tolfenamic Acid M4A → D-glucuronate + proton + Tolfenamic Acid 1A in the cytosol. Tolfenamic Acid M4A beta-glucuronidase, encoded by 1181780.3.1710_56.peg.
- Water + N-(2-Methyl-3- Chloro-4-Hydroxyphenyl)-Anthranilic Acid → D-glucuronate + proton + Tolfenamic Acid 1A in the cytosol. N-(2-Methyl-3- Chloro-4-Hydroxyphenyl)-Anthranilic Acid beta-glucuronidase, encoded by 1181780.3.1710_56.peg.
- Water + Tolfenamic Acid M5A → D-glucuronate + Tolfenamic Acid 1B in the cytosol. Tolfenamic Acid M5A beta-glucuronidase, encoded by 1181780.3.1710_56.peg.
- Water + Tolfenamic Acid M5B → D-glucuronate + N-(2-Methyl-3-Chloro-5-Hydroxyphenyl)-Anthranilic Acid in the cytosol. Tolfenamic Acid M5B beta-glucuronidase, encoded by 1181780.3.1710_56.peg.
- Water + N-(2-Methyl-3-Chloro-5-Hydroxyphenyl)-Anthranilic Acid → D-glucuronate + proton + Tolfenamic Acid 1B in the cytosol. N-(2-Methyl-3-Chloro-5-Hydroxyphenyl)-Anthranilic Acid beta-glucuronidase, encoded by 1181780.3.1710_56.peg.
- Water + N-(2-Carboxy-3-Chlorophenyl)-Anthranilic Acid → D-glucuronate + proton + Tolfenamic Acid 4 in the cytosol. N-(2-Carboxy-3-Chlorophenyl)-Anthranilic Acid beta-glucuronidase, encoded by 1181780.3.1710_56.peg.
- Water + N-(2-Methyl-3-Chloro-4-Metoxyphenyl)-Anthranilic Acid → D-glucuronate + proton + Tolfenamic Acid 1X in the cytosol. N-(2-Methyl-3-Chloro-4-Metoxyphenyl)-Anthranilic Acid beta-glucuronidase, encoded by 1181780.3.1710_56.peg.
- Water + Telmisartan Glucuronide → D-glucuronate + proton + Telmisartan in the cytosol. Telmisartan Glucuronide beta-glucuronidase, encoded by 1181780.3.1710_56.peg.
- Water + Tolcapone N-Acetyl Amino Glucuronide → D-glucuronate + Tolcapone N-Acetyl Amino Metabolite in the cytosol. Tolcapone N-Acetyl Amino Glucuronide beta-glucuronidase, encoded by 1181780.3.1710_56.peg.
- Water + Tolcapone Amine Glucuronide → D-glucuronate + Tolcapone Amine Derivative in the cytosol. Tolcapone Amine Glucuronide beta-glucuronidase, encoded by 1181780.3.1710_56.peg.
- Water + Tolcapone 3-Beta-D-Glucuronide → D-glucuronate + Tolcapone in the cytosol. Tolcapone 3-Beta-D-Glucuronide beta-glucuronidase, encoded by 1181780.3.1710_56.peg.
- Water + Tempol 1-O-Glucuronide And 4-O-Glucoside → D-glucuronate + proton + Tempol 4-O-Glucoside in the cytosol. Tempol 1-O-Glucuronide And 4-O-Glucoside beta-glucuronidase, encoded by 1181780.3.1710_56.peg.
- Water + Tempol 4-O-Glucuronide → D-glucuronate + proton + Tempol Hydroxylamine in the cytosol. Tempol 4-O-Glucuronide beta-glucuronidase, encoded by 1181780.3.1710_56.peg.
- Water + thiomethyl-sulphoxide-acetaminophen-glucuronide → D-glucuronate + thiomethyl-sulphoxide-conjugate-acetaminophen in the cytosol. thiomethyl-sulphoxide-acetaminophen-glucuronide beta-glucuronidase, encoded by 1181780.3.1710_56.peg.
- 2 S-Adenosyl-L-homocysteine + Eltrombopag M3 (Glucuronide Conjugate) + 4 proton + 2 Nicotinamide adenine dinucleotide - reduced → 2 S-Adenosyl-L-methionine + D-glucuronate + 2 Nicotinamide adenine dinucleotide + Sb-611855 (Intermediate Of M3) in the cytosol. Eltrombopag M3 (Glucuronide Conjugate) beta-glucuronidase, encoded by 1181780.3.1710_56.peg.
- S-Adenosyl-L-methionine + glucuronide-conjugate of 3-methoxy-acetaminophen + Water → 3-methoxy-acetaminophen + S-Adenosyl-L-homocysteine + D-glucuronate + proton in the cytosol. glucuronide-conjugate of 3-methoxy-acetaminophen beta-glucuronidase, encoded by 1181780.3.1710_56.peg.

Genes: 1181780.3.1710_56.peg, 1181780.3.2404_36.peg, 1181780.3.1564_48.peg, 1181780.3.305.peg

Subsystem: Drug metabolism